Lactobacillus sp. UMNPBX6 (Tjmoutinho/Lactobacillus): Transport
Organism: Lactobacillus sp. UMNPBX6
89 reactions and 56 genes.
The model file names no subsystems; reactions are grouped by the subsystem or pathway that their identifiers have in BiGG, VMH, KEGG or MetaCyc, so a group may be only a fragment of its pathway.

- 2 H+ [cytosol] + H2 [cytosol] + Ubiquinone-8 [cytosol] → 2 H+ [extracellular] + Ubiquinol-8 [cytosol]. hydrogenase (ubiquinone-8: 2 protons) (EC 1.18.99.1), encoded by 2042041_._3_._peg_._605.
- H2O [cytosol] + ATP [cytosol] + L-methionine R-oxide [extracellular] → ADP [cytosol] + Phosphate [cytosol] + H+ [cytosol] + L-methionine R-oxide [cytosol]. L-methionine R-oxide transport via ABC system, encoded by 2042041_._3_._peg_._666 and 2042041_._3_._peg_._668.
- H2O [cytosol] + ATP [cytosol] + Pb [cytosol] → ADP [cytosol] + Phosphate [cytosol] + H+ [cytosol] + Pb [extracellular]. Lead (Pb+2) ABC transporter, encoded by 2042041_._3_._peg_._1375 or 2042041_._3_._peg_._1388 or 2042041_._3_._peg_._1827.
- Glycine [extracellular] + H+ [extracellular] ⇌ Glycine [cytosol] + H+ [cytosol]. glycine transport in/out via proton symport (EC 2.A.3.1.-), encoded by 2042041_._3_._peg_._1784 or 2042041_._3_._peg_._1939.
- H2O [cytosol] + ATP [cytosol] + L-alanylglycine [extracellular] → ADP [cytosol] + Phosphate [cytosol] + H+ [cytosol] + L-alanylglycine [cytosol]. oligopeptide-transporting ATPase (EC 3.6.3.23, 3.A.1.5.-), encoded by (2042041_._3_._peg_._1986 or 2042041_._3_._peg_._341) or (2042041_._3_._peg_._1984 or 2042041_._3_._peg_._339) or (2042041_._3_._peg_._1985 or 2042041_._3_._peg_._342) or (2042041_._3_._peg_._1626 or 2042041_._3_._peg_._1766 or 2042041_._3_._peg_._317 or 2042041_._3_._peg_._398 or 2042041_._3_._peg_._399 or 2042041_._3_._peg_._441 or 2042041_._3_._peg_._442 or 2042041_._3_._peg_._443 or 2042041_._3_._peg_._466 or 2042041_._3_._peg_._541).
- H2O [cytosol] + ATP [cytosol] + ala-L-Thr-L [extracellular] → ADP [cytosol] + Phosphate [cytosol] + H+ [cytosol] + ala-L-Thr-L [cytosol]. Dipeptide transport via ABC system (ala-thr) (EC 3.A.1.5.-), encoded by (2042041_._3_._peg_._1986 or 2042041_._3_._peg_._341) or (2042041_._3_._peg_._1984 or 2042041_._3_._peg_._339) or (2042041_._3_._peg_._1985 or 2042041_._3_._peg_._342) or (2042041_._3_._peg_._1626 or 2042041_._3_._peg_._1766 or 2042041_._3_._peg_._317 or 2042041_._3_._peg_._398 or 2042041_._3_._peg_._399 or 2042041_._3_._peg_._441 or 2042041_._3_._peg_._442 or 2042041_._3_._peg_._443 or 2042041_._3_._peg_._466 or 2042041_._3_._peg_._541).
- H2O [cytosol] + ATP [cytosol] + ala-L-glu-L [extracellular] → ADP [cytosol] + Phosphate [cytosol] + H+ [cytosol] + ala-L-glu-L [cytosol]. Dipeptide transport via ABC system (ala-glu) (EC 3.A.1.5.-), encoded by (2042041_._3_._peg_._1986 or 2042041_._3_._peg_._341) or (2042041_._3_._peg_._1984 or 2042041_._3_._peg_._339) or (2042041_._3_._peg_._1985 or 2042041_._3_._peg_._342) or (2042041_._3_._peg_._1626 or 2042041_._3_._peg_._1766 or 2042041_._3_._peg_._317 or 2042041_._3_._peg_._398 or 2042041_._3_._peg_._399 or 2042041_._3_._peg_._441 or 2042041_._3_._peg_._442 or 2042041_._3_._peg_._443 or 2042041_._3_._peg_._466 or 2042041_._3_._peg_._541).
- Phosphoenolpyruvate [cytosol] + Salicin [extracellular] ⇌ Pyruvate [cytosol] + Salicin-6P [cytosol]. salicin transport via PEP:Pyr PTS, encoded by 2042041_._3_._peg_._45 and 2042041_._3_._peg_._45 and 2042041_._3_._peg_._45 and 2042041_._3_._peg_._956.
- Phosphoenolpyruvate [cytosol] + GLUM [extracellular] ⇌ Pyruvate [cytosol] + D-Glucosamine phosphate [cytosol]. D-glucosamine transport via PEP:Pyr PTS, encoded by 2042041_._3_._peg_._956.
- Phosphoenolpyruvate [cytosol] + D-Fructose [extracellular] ⇌ Pyruvate [cytosol] + D-fructose-1-phosphate [cytosol]. D-fructose transport via PEP:Pyr PTS, encoded by 2042041_._3_._peg_._1742 and 2042041_._3_._peg_._1742 and 2042041_._3_._peg_._1742 and 2042041_._3_._peg_._956.
- Phosphoenolpyruvate [cytosol] + D-Mannitol [extracellular] ⇌ Pyruvate [cytosol] + D-mannitol-1-phosphate [cytosol]. mannitol transport via PEP:Pyr PTS, encoded by 2042041_._3_._peg_._956.
- Phosphoenolpyruvate [cytosol] + Maltose [extracellular] ⇌ Pyruvate [cytosol] + maltose-6-phosphate [cytosol]. maltose transport via PEP:Pyr PTS, encoded by 2042041_._3_._peg_._956.
- Phosphoenolpyruvate [cytosol] + Sucrose [extracellular] ⇌ Pyruvate [cytosol] + 6-Phosphosucrose [cytosol]. sucrose transport via PEP:Pyr PTS, encoded by 2042041_._3_._peg_._1680 and 2042041_._3_._peg_._1680 and 2042041_._3_._peg_._956.
- Phosphoenolpyruvate [cytosol] + Dulcose [extracellular] ⇌ Pyruvate [cytosol] + Galactitol 1-phosphate [cytosol]. Galactitol transport via PEP:Pyr PTS, encoded by 2042041_._3_._peg_._956.
- Phosphoenolpyruvate [cytosol] + N-Acetyl-D-glucosamine [extracellular] ⇌ Pyruvate [cytosol] + N-Acetyl-D-glucosamine 6-phosphate [cytosol]. N-Acetyl-D-glucosamine transport via PEP:Pyr PTS, encoded by 2042041_._3_._peg_._956.
- Phosphoenolpyruvate [cytosol] + Ursin [extracellular] ⇌ Pyruvate [cytosol] + Arbutin-6P [cytosol]. arbutin transport via PEP:Pyr PTS, encoded by 2042041_._3_._peg_._45 and 2042041_._3_._peg_._45 and 2042041_._3_._peg_._45 and 2042041_._3_._peg_._956.
- Phosphoenolpyruvate [cytosol] + Sorbitol [extracellular] ⇌ Pyruvate [cytosol] + Sorbitol 6-phosphate [cytosol]. D-sorbitol transport via PEP:Pyr PTS, encoded by 2042041_._3_._peg_._956.
- Phosphoenolpyruvate [cytosol] + D-Mannose [extracellular] ⇌ Pyruvate [cytosol] + D-mannose-6-phosphate [cytosol]. D-mannose transport via PEP:Pyr PTS, encoded by 2042041_._3_._peg_._1779 or (2042041_._3_._peg_._1777 and 2042041_._3_._peg_._1777 and 2042041_._3_._peg_._1778 and 2042041_._3_._peg_._956).
- D-Glucose [extracellular] + Phosphoenolpyruvate [cytosol] ⇌ Pyruvate [cytosol] + D-glucose-6-phosphate [cytosol]. D-glucose transport via PEP:Pyr PTS, encoded by 2042041_._3_._peg_._956.
- Phosphoenolpyruvate [cytosol] + TRHL [extracellular] ⇌ Pyruvate [cytosol] + Trehalose 6-phosphate [cytosol]. trehalose transport via PEP:Pyr PTS, encoded by 2042041_._3_._peg_._956.
- Phosphoenolpyruvate [cytosol] + CELB [extracellular] ⇌ Pyruvate [cytosol] + cellobiose 6-phoshate [cytosol]. cellobiose transport via PEP:Pyr PTS, encoded by 2042041_._3_._peg_._1100 or 2042041_._3_._peg_._2044 or 2042041_._3_._peg_._2058 or 2042041_._3_._peg_._795.
- H2O [cytosol] + ATP [cytosol] + Cd2+ [cytosol] → ADP [cytosol] + Phosphate [cytosol] + H+ [cytosol] + Cd2+ [extracellular]. Cadmium-translocating P-type ATPase (EC 3.6.3.3, 3.6.3.46, 3.A.3.-.-), encoded by 2042041_._3_._peg_._1375 or 2042041_._3_._peg_._1388 or 2042041_._3_._peg_._1827.
- H2O [cytosol] + ATP [cytosol] + Glycerol-3-phosphate [extracellular] → ADP [cytosol] + Phosphate [cytosol] + H+ [cytosol] + Glycerol-3-phosphate [cytosol]. ATP phosphohydrolase (glycerol-3-phosphate-importing) (EC 3.6.3.20, 7.6.2.j), encoded by 2042041_._3_._peg_._425 or 2042041_._3_._peg_._427.
- H2O [cytosol] → H2O [extracellular]. H2Ot5, no gene assigned.
- H2O [cytosol] + ATP [cytosol] + Cys-Gly [extracellular] → ADP [cytosol] + Phosphate [cytosol] + H+ [cytosol] + Cys-Gly [cytosol]. oligopeptide-transporting ATPase (EC 3.6.3.23, 3.A.1.5.-), encoded by (2042041_._3_._peg_._1986 or 2042041_._3_._peg_._341) or (2042041_._3_._peg_._1984 or 2042041_._3_._peg_._339) or (2042041_._3_._peg_._1985 or 2042041_._3_._peg_._342) or (2042041_._3_._peg_._1626 or 2042041_._3_._peg_._1766 or 2042041_._3_._peg_._317 or 2042041_._3_._peg_._398 or 2042041_._3_._peg_._399 or 2042041_._3_._peg_._441 or 2042041_._3_._peg_._442 or 2042041_._3_._peg_._443 or 2042041_._3_._peg_._466 or 2042041_._3_._peg_._541).
- H2O [cytosol] + ATP [cytosol] + Gly-Met [extracellular] → ADP [cytosol] + Phosphate [cytosol] + H+ [cytosol] + Gly-Met [cytosol]. oligopeptide-transporting ATPase (EC 3.6.3.23, 3.A.1.5.-), encoded by (2042041_._3_._peg_._1986 or 2042041_._3_._peg_._341) or (2042041_._3_._peg_._1984 or 2042041_._3_._peg_._339) or (2042041_._3_._peg_._1985 or 2042041_._3_._peg_._342) or (2042041_._3_._peg_._1626 or 2042041_._3_._peg_._1766 or 2042041_._3_._peg_._317 or 2042041_._3_._peg_._398 or 2042041_._3_._peg_._399 or 2042041_._3_._peg_._441 or 2042041_._3_._peg_._442 or 2042041_._3_._peg_._443 or 2042041_._3_._peg_._466 or 2042041_._3_._peg_._541).
- H2O [cytosol] + ATP [cytosol] + Phosphate [extracellular] ⇌ ADP [cytosol] + 2 Phosphate [cytosol] + H+ [cytosol]. phosphate-transporting ATPase (EC 3.6.3.27, 3.A.1.7.-, 7.3.2.1), encoded by (2042041_._3_._peg_._558 or 2042041_._3_._peg_._559) and 2042041_._3_._peg_._555 and 2042041_._3_._peg_._556 and 2042041_._3_._peg_._557.
- H2O [cytosol] + ATP [cytosol] + L-Methionine [extracellular] → ADP [cytosol] + Phosphate [cytosol] + L-Methionine [cytosol] + H+ [cytosol]. nonpolar-amino-acid-transporting ATPase (EC 3.6.3.22), encoded by 2042041_._3_._peg_._666 and 2042041_._3_._peg_._668.
- 0.5 O2 [cytosol] + 2.5 H+ [cytosol] + Ubiquinol-8 [cytosol] → H2O [cytosol] + 2.5 H+ [extracellular] + Ubiquinone-8 [cytosol]. cytochrome oxidase bo3 (ubiquinol-8: 2.5 protons), encoded by 2042041_._3_._peg_._605 and 2042041_._3_._peg_._606.
- H2O [cytosol] + ATP [cytosol] + Zn2+ [extracellular] → ADP [cytosol] + Phosphate [cytosol] + Zn2+ [cytosol] + H+ [cytosol]. zinc transport via ABC system (EC 3.A.1.15.-, 7.2.2.s), encoded by 2042041_._3_._peg_._1745.
- H2O [cytosol] + ATP [cytosol] + ala-L-asp-L [extracellular] → ADP [cytosol] + Phosphate [cytosol] + H+ [cytosol] + ala-L-asp-L [cytosol]. oligopeptide-transporting ATPase (EC 3.6.3.23, 3.A.1.5.-), encoded by (2042041_._3_._peg_._1986 or 2042041_._3_._peg_._341) or (2042041_._3_._peg_._1984 or 2042041_._3_._peg_._339) or (2042041_._3_._peg_._1985 or 2042041_._3_._peg_._342) or (2042041_._3_._peg_._1626 or 2042041_._3_._peg_._1766 or 2042041_._3_._peg_._317 or 2042041_._3_._peg_._398 or 2042041_._3_._peg_._399 or 2042041_._3_._peg_._441 or 2042041_._3_._peg_._442 or 2042041_._3_._peg_._443 or 2042041_._3_._peg_._466 or 2042041_._3_._peg_._541).
- H2O [cytosol] + ATP [cytosol] + Gly-Phe [extracellular] → ADP [cytosol] + Phosphate [cytosol] + H+ [cytosol] + Gly-Phe [cytosol]. Gly-Phe ABC transporters (EC 3.A.1.5.-), encoded by (2042041_._3_._peg_._1986 or 2042041_._3_._peg_._341) or (2042041_._3_._peg_._1984 or 2042041_._3_._peg_._339) or (2042041_._3_._peg_._1985 or 2042041_._3_._peg_._342) or (2042041_._3_._peg_._1626 or 2042041_._3_._peg_._1766 or 2042041_._3_._peg_._317 or 2042041_._3_._peg_._398 or 2042041_._3_._peg_._399 or 2042041_._3_._peg_._441 or 2042041_._3_._peg_._442 or 2042041_._3_._peg_._443 or 2042041_._3_._peg_._466 or 2042041_._3_._peg_._541).
- H+ [extracellular] + D-Serine [extracellular] ⇌ H+ [cytosol] + D-Serine [cytosol]. D-serine transport via proton symport (EC 2.A.3.1.-), encoded by 2042041_._3_._peg_._1784 or 2042041_._3_._peg_._1939.
- L-Serine [extracellular] + H+ [extracellular] ⇌ L-Serine [cytosol] + H+ [cytosol]. SERt2 (EC 2.A.42.-.-), encoded by 2042041_._3_._peg_._1784 or 2042041_._3_._peg_._1939.
- H2O [cytosol] + ATP [cytosol] + D-Methionine [extracellular] → ADP [cytosol] + Phosphate [cytosol] + H+ [cytosol] + D-Methionine [cytosol]. D-methionine transport via ABC system (EC 7.4.2.j), encoded by 2042041_._3_._peg_._666 and 2042041_._3_._peg_._668.
- H2O [cytosol] + ATP [cytosol] + Gly-Cys [extracellular] → ADP [cytosol] + Phosphate [cytosol] + H+ [cytosol] + Gly-Cys [cytosol]. Gly-Cys ABC transporters (EC 3.A.1.5.-), encoded by (2042041_._3_._peg_._1986 or 2042041_._3_._peg_._341) or (2042041_._3_._peg_._1984 or 2042041_._3_._peg_._339) or (2042041_._3_._peg_._1985 or 2042041_._3_._peg_._342) or (2042041_._3_._peg_._1626 or 2042041_._3_._peg_._1766 or 2042041_._3_._peg_._317 or 2042041_._3_._peg_._398 or 2042041_._3_._peg_._399 or 2042041_._3_._peg_._441 or 2042041_._3_._peg_._442 or 2042041_._3_._peg_._443 or 2042041_._3_._peg_._466 or 2042041_._3_._peg_._541).
- H+ [extracellular] + XAN [extracellular] ⇌ H+ [cytosol] + XAN [cytosol]. Xanthine ion-coupled transport (EC 2.A.40.-.-), encoded by 2042041_._3_._peg_._1925.
- H2O [cytosol] + ATP [cytosol] + Gly-Gln [extracellular] → ADP [cytosol] + Phosphate [cytosol] + H+ [cytosol] + Gly-Gln [cytosol]. oligopeptide-transporting ATPase (EC 3.6.3.23, 3.A.1.5.-), encoded by (2042041_._3_._peg_._1986 or 2042041_._3_._peg_._341) or (2042041_._3_._peg_._1984 or 2042041_._3_._peg_._339) or (2042041_._3_._peg_._1985 or 2042041_._3_._peg_._342) or (2042041_._3_._peg_._1626 or 2042041_._3_._peg_._1766 or 2042041_._3_._peg_._317 or 2042041_._3_._peg_._398 or 2042041_._3_._peg_._399 or 2042041_._3_._peg_._441 or 2042041_._3_._peg_._442 or 2042041_._3_._peg_._443 or 2042041_._3_._peg_._466 or 2042041_._3_._peg_._541).
- H+ [extracellular] + Riboflavin [extracellular] ⇌ H+ [cytosol] + Riboflavin [cytosol]. riboflavin transport in via proton symport, encoded by 2042041_._3_._peg_._841.
- H+ [extracellular] + D-Alanine [extracellular] ⇌ H+ [cytosol] + D-Alanine [cytosol]. D-alanine transport via proton symport (EC 2.A.3.1.-), encoded by (2042041_._3_._peg_._1784 or 2042041_._3_._peg_._1939) or (2042041_._3_._peg_._1784 or 2042041_._3_._peg_._1939).
- H2O [cytosol] + ATP [cytosol] + Gly-Tyr [extracellular] → ADP [cytosol] + Phosphate [cytosol] + H+ [cytosol] + Gly-Tyr [cytosol]. Gly-Try ABC transporters (EC 3.A.1.5.-), encoded by (2042041_._3_._peg_._1986 or 2042041_._3_._peg_._341) or (2042041_._3_._peg_._1984 or 2042041_._3_._peg_._339) or (2042041_._3_._peg_._1985 or 2042041_._3_._peg_._342) or (2042041_._3_._peg_._1626 or 2042041_._3_._peg_._1766 or 2042041_._3_._peg_._317 or 2042041_._3_._peg_._398 or 2042041_._3_._peg_._399 or 2042041_._3_._peg_._441 or 2042041_._3_._peg_._442 or 2042041_._3_._peg_._443 or 2042041_._3_._peg_._466 or 2042041_._3_._peg_._541).
- H2O [cytosol] + ATP [cytosol] + fe3 [extracellular] → ADP [cytosol] + Phosphate [cytosol] + H+ [cytosol] + fe3 [cytosol]. ATP phosphohydrolase (ferric-ion-transporting) (EC 3.6.3.30, 7.2.2.e), no gene assigned.
- H+ [cytosol] + Na+ [extracellular] ⇌ H+ [extracellular] + Na+ [cytosol]. Proton sodium antiport, encoded by 2042041_._3_._peg_._1966 or 2042041_._3_._peg_._1966.
- Co2+ [cytosol] ⇌ Co2+ [extracellular]. cobalt transport in/out via permease (no H+), encoded by 2042041_._3_._peg_._430.
- H2O [cytosol] + ATP [cytosol] + L-Methionine S-oxide [extracellular] → ADP [cytosol] + Phosphate [cytosol] + H+ [cytosol] + L-Methionine S-oxide [cytosol]. L-methionine S-oxide transport via ABC system, encoded by 2042041_._3_._peg_._666 and 2042041_._3_._peg_._668.
- H2O [cytosol] + ATP [cytosol] + Hg2+ [cytosol] → ADP [cytosol] + Phosphate [cytosol] + H+ [cytosol] + Hg2+ [extracellular]. Mercury (Hg+2) ABC transporter, encoded by 2042041_._3_._peg_._1375 or 2042041_._3_._peg_._1388 or 2042041_._3_._peg_._1827.
- H2O [cytosol] + ATP [cytosol] + Ala-Leu [extracellular] → ADP [cytosol] + Phosphate [cytosol] + H+ [cytosol] + Ala-Leu [cytosol]. oligopeptide-transporting ATPase (EC 3.6.3.23, 3.A.1.5.-), encoded by (2042041_._3_._peg_._1986 or 2042041_._3_._peg_._341) or (2042041_._3_._peg_._1984 or 2042041_._3_._peg_._339) or (2042041_._3_._peg_._1985 or 2042041_._3_._peg_._342) or (2042041_._3_._peg_._1626 or 2042041_._3_._peg_._1766 or 2042041_._3_._peg_._317 or 2042041_._3_._peg_._398 or 2042041_._3_._peg_._399 or 2042041_._3_._peg_._441 or 2042041_._3_._peg_._442 or 2042041_._3_._peg_._443 or 2042041_._3_._peg_._466 or 2042041_._3_._peg_._541).
- H2O [cytosol] + ATP [cytosol] + gly-asp-L [extracellular] → ADP [cytosol] + Phosphate [cytosol] + H+ [cytosol] + gly-asp-L [cytosol]. oligopeptide-transporting ATPase (EC 3.6.3.23), encoded by (2042041_._3_._peg_._1986 or 2042041_._3_._peg_._341) or (2042041_._3_._peg_._1984 or 2042041_._3_._peg_._339) or (2042041_._3_._peg_._1985 or 2042041_._3_._peg_._342) or (2042041_._3_._peg_._1626 or 2042041_._3_._peg_._1766 or 2042041_._3_._peg_._317 or 2042041_._3_._peg_._398 or 2042041_._3_._peg_._399 or 2042041_._3_._peg_._441 or 2042041_._3_._peg_._442 or 2042041_._3_._peg_._443 or 2042041_._3_._peg_._466 or 2042041_._3_._peg_._541).
- 0.5 O2 [cytosol] + 2 H+ [cytosol] + Menaquinol 8 [cytosol] → H2O [cytosol] + 2 H+ [extracellular] + Menaquinone 8 [cytosol]. cytochrome oxidase bd (menaquinol-8: 2 protons), encoded by 2042041_._3_._peg_._605 or 2042041_._3_._peg_._606.
- H+ [extracellular] + HYXN [extracellular] ⇌ H+ [cytosol] + HYXN [cytosol]. Hypoxanthine ion-coupled transport, encoded by 2042041_._3_._peg_._1628 or 2042041_._3_._peg_._1768 or 2042041_._3_._peg_._1833.
- H2O [cytosol] + ATP [cytosol] + gly-pro-L [extracellular] → ADP [cytosol] + Phosphate [cytosol] + H+ [cytosol] + gly-pro-L [cytosol]. Dipeptide transport via ABC system (gly-pro-L) (EC 3.A.1.5.-), encoded by (2042041_._3_._peg_._1986 or 2042041_._3_._peg_._341) or (2042041_._3_._peg_._1984 or 2042041_._3_._peg_._339) or (2042041_._3_._peg_._1985 or 2042041_._3_._peg_._342) or (2042041_._3_._peg_._1626 or 2042041_._3_._peg_._1766 or 2042041_._3_._peg_._317 or 2042041_._3_._peg_._398 or 2042041_._3_._peg_._399 or 2042041_._3_._peg_._441 or 2042041_._3_._peg_._442 or 2042041_._3_._peg_._443 or 2042041_._3_._peg_._466 or 2042041_._3_._peg_._541).
- H2O [cytosol] + ATP [cytosol] + Gly-Leu [extracellular] → ADP [cytosol] + Phosphate [cytosol] + H+ [cytosol] + Gly-Leu [cytosol]. Gly-Leu ABC transporters (EC 3.A.1.5.-), encoded by (2042041_._3_._peg_._1986 or 2042041_._3_._peg_._341) or (2042041_._3_._peg_._1984 or 2042041_._3_._peg_._339) or (2042041_._3_._peg_._1985 or 2042041_._3_._peg_._342) or (2042041_._3_._peg_._1626 or 2042041_._3_._peg_._1766 or 2042041_._3_._peg_._317 or 2042041_._3_._peg_._398 or 2042041_._3_._peg_._399 or 2042041_._3_._peg_._441 or 2042041_._3_._peg_._442 or 2042041_._3_._peg_._443 or 2042041_._3_._peg_._466 or 2042041_._3_._peg_._541).
- O2 [extracellular] ⇌ O2 [cytosol]. O2 transport via diffusion, no gene assigned.
- H2O [cytosol] + ATP [cytosol] + gly-glu-L [extracellular] → ADP [cytosol] + Phosphate [cytosol] + H+ [cytosol] + gly-glu-L [cytosol]. Dipeptide transport via ABC system (gly-glu), encoded by (2042041_._3_._peg_._1986 or 2042041_._3_._peg_._341) or (2042041_._3_._peg_._1984 or 2042041_._3_._peg_._339) or (2042041_._3_._peg_._1985 or 2042041_._3_._peg_._342) or (2042041_._3_._peg_._1626 or 2042041_._3_._peg_._1766 or 2042041_._3_._peg_._317 or 2042041_._3_._peg_._398 or 2042041_._3_._peg_._399 or 2042041_._3_._peg_._441 or 2042041_._3_._peg_._442 or 2042041_._3_._peg_._443 or 2042041_._3_._peg_._466 or 2042041_._3_._peg_._541).
- H2O [cytosol] + ATP [cytosol] + Ala-Gln [extracellular] → ADP [cytosol] + Phosphate [cytosol] + H+ [cytosol] + Ala-Gln [cytosol]. oligopeptide-transporting ATPase (EC 3.6.3.23, 3.A.1.5.-), encoded by (2042041_._3_._peg_._1986 or 2042041_._3_._peg_._341) or (2042041_._3_._peg_._1984 or 2042041_._3_._peg_._339) or (2042041_._3_._peg_._1985 or 2042041_._3_._peg_._342) or (2042041_._3_._peg_._1626 or 2042041_._3_._peg_._1766 or 2042041_._3_._peg_._317 or 2042041_._3_._peg_._398 or 2042041_._3_._peg_._399 or 2042041_._3_._peg_._441 or 2042041_._3_._peg_._442 or 2042041_._3_._peg_._443 or 2042041_._3_._peg_._466 or 2042041_._3_._peg_._541).
- H+ [extracellular] + Uracil [extracellular] ⇌ H+ [cytosol] + Uracil [cytosol]. Uracil permease (EC 2.A.40.-.-), encoded by 2042041_._3_._peg_._1035.
- H2O [cytosol] + ATP [cytosol] + L-Glutamine [extracellular] → ADP [cytosol] + Phosphate [cytosol] + L-Glutamine [cytosol] + H+ [cytosol]. ATP phosphohydrolase (polar-amino-acid-importing) (EC 3.6.3.21, 7.4.2.1), encoded by 2042041_._3_._peg_._1083.
- H2O [cytosol] + ATP [cytosol] + met-L-ala-L [extracellular] → ADP [cytosol] + Phosphate [cytosol] + H+ [cytosol] + met-L-ala-L [cytosol]. Dipeptide transport via ABC system (met-ala) (EC 3.A.1.5.-), encoded by (2042041_._3_._peg_._1986 or 2042041_._3_._peg_._341) or (2042041_._3_._peg_._1984 or 2042041_._3_._peg_._339) or (2042041_._3_._peg_._1985 or 2042041_._3_._peg_._342) or (2042041_._3_._peg_._1626 or 2042041_._3_._peg_._1766 or 2042041_._3_._peg_._317 or 2042041_._3_._peg_._398 or 2042041_._3_._peg_._399 or 2042041_._3_._peg_._441 or 2042041_._3_._peg_._442 or 2042041_._3_._peg_._443 or 2042041_._3_._peg_._466 or 2042041_._3_._peg_._541).
- H2O [cytosol] + ATP [cytosol] + gly-asn-L [extracellular] → ADP [cytosol] + Phosphate [cytosol] + H+ [cytosol] + gly-asn-L [cytosol]. Dipeptide transport via ABC system (gly-asn) (EC 3.A.1.5.-), encoded by (2042041_._3_._peg_._1986 or 2042041_._3_._peg_._341) or (2042041_._3_._peg_._1984 or 2042041_._3_._peg_._339) or (2042041_._3_._peg_._1985 or 2042041_._3_._peg_._342) or (2042041_._3_._peg_._1626 or 2042041_._3_._peg_._1766 or 2042041_._3_._peg_._317 or 2042041_._3_._peg_._398 or 2042041_._3_._peg_._399 or 2042041_._3_._peg_._441 or 2042041_._3_._peg_._442 or 2042041_._3_._peg_._443 or 2042041_._3_._peg_._466 or 2042041_._3_._peg_._541).
- K+ [extracellular] ⇌ K+ [cytosol]. Potassium uptake (EC 1.A.1.-.-), encoded by 2042041_._3_._peg_._1259.
- H2O [cytosol] + ATP [cytosol] + Ala-His [extracellular] → ADP [cytosol] + Phosphate [cytosol] + H+ [cytosol] + Ala-His [cytosol]. oligopeptide-transporting ATPase (EC 3.6.3.23, 3.A.1.5.-), encoded by (2042041_._3_._peg_._1986 or 2042041_._3_._peg_._341) or (2042041_._3_._peg_._1984 or 2042041_._3_._peg_._339) or (2042041_._3_._peg_._1985 or 2042041_._3_._peg_._342) or (2042041_._3_._peg_._1626 or 2042041_._3_._peg_._1766 or 2042041_._3_._peg_._317 or 2042041_._3_._peg_._398 or 2042041_._3_._peg_._399 or 2042041_._3_._peg_._441 or 2042041_._3_._peg_._442 or 2042041_._3_._peg_._443 or 2042041_._3_._peg_._466 or 2042041_._3_._peg_._541).
- H2O [cytosol] + ATP [cytosol] + Thiamin [extracellular] → ADP [cytosol] + Phosphate [cytosol] + H+ [cytosol] + Thiamin [cytosol]. thiamine transport via ABC system (EC 7.6.2.p), encoded by 2042041_._3_._peg_._91 and 2042041_._3_._peg_._92.
- CO2 [extracellular] ⇌ CO2 [cytosol]. CO2 transporter via diffusion, no gene assigned.
- H+ [extracellular] + Adenosine [extracellular] → H+ [cytosol] + Adenosine [cytosol]. ADNt2r, no gene assigned.
- H+ [extracellular] + Guanosine [extracellular] → H+ [cytosol] + Guanosine [cytosol]. Guanosine ion-coupled transport, no gene assigned.
- H+ [extracellular] + Folate [extracellular] → H+ [cytosol] + Folate [cytosol]. folate transport via proton simport, no gene assigned.
- Mn2+ [extracellular] + H+ [extracellular] → Mn2+ [cytosol] + H+ [cytosol]. manganese transport in via proton symport (EC 2.A.55.-.-), no gene assigned.
- H2O [cytosol] + ATP [cytosol] + Spermidine [extracellular] → ADP [cytosol] + Phosphate [cytosol] + H+ [cytosol] + Spermidine [cytosol]. spermidine transport via ABC system (EC 3.6.3.31), no gene assigned.
- L-Lysine [extracellular] + H+ [extracellular] → L-Lysine [cytosol] + H+ [cytosol]. L-lysine reversible transport via proton symport, no gene assigned.
- L-Tryptophan [extracellular] + H+ [extracellular] → L-Tryptophan [cytosol] + H+ [cytosol]. L-tryptophan transport in via proton symport (EC 2.A.3.1.-), no gene assigned.
- H2O [cytosol] + ATP [cytosol] + Heme [extracellular] → ADP [cytosol] + Phosphate [cytosol] + Heme [cytosol] + H+ [cytosol]. Heme transport via ABC system, no gene assigned.
- CoA [extracellular] → CoA [cytosol]. CoA transporter, no gene assigned.
- Menaquinone 7 [extracellular] → Menaquinone 7 [cytosol]. Menaquinone transport, no gene assigned.
- H2O [cytosol] + ATP [cytosol] + meso-2,6-Diaminopimelate [extracellular] → ADP [cytosol] + Phosphate [cytosol] + H+ [cytosol] + meso-2,6-Diaminopimelate [cytosol]. M-diaminopimelic acid ABC transport (EC 7.4.2.-), no gene assigned.
- H+ [extracellular] + L-Valine [extracellular] → H+ [cytosol] + L-Valine [cytosol]. L-valine transport in via proton symport, no gene assigned.
- H+ [extracellular] + Putrescine [extracellular] → H+ [cytosol] + Putrescine [cytosol]. Transport of putrescine, extracellular, no gene assigned.
- Sulfate [extracellular] + H+ [extracellular] → Sulfate [cytosol] + H+ [cytosol]. sulfate transport in via proton symport (EC 2.A.53.-.-), no gene assigned.
- Cl- [extracellular] → Cl- [cytosol]. chlorideion transport out via diffusion, no gene assigned.
- L-Arginine [extracellular] + H+ [extracellular] → L-Arginine [cytosol] + H+ [cytosol]. ARGt2, no gene assigned.
- H+ [extracellular] + L-Isoleucine [extracellular] → H+ [cytosol] + L-Isoleucine [cytosol]. Branched chain amino acid:H+ symporter (Isoleucine), no gene assigned.
- NAD [cytosol] + 2.8 H+ [extracellular] + 2-Demethylmenaquinol 8 [cytosol] → NADH [cytosol] + 3.8 H+ [cytosol] + 2-Demethylmenaquinone 8 [cytosol]. NADH dehydrogenase (demethylmenaquinone-8 & 2.8 protons) (EC 1.6.5.3), no gene assigned.
- Ca2+ [extracellular] + H+ [cytosol] → Ca2+ [cytosol] + H+ [extracellular]. calcium transport in/out via proton antiporter (EC 2.A.19.-.-), no gene assigned.
- NADP [extracellular] → NADP [cytosol]. NADP transporter, no gene assigned.
- H+ [extracellular] + ocdca [extracellular] → H+ [cytosol] + ocdca [cytosol]. Octadecanoate transport via proton symport, no gene assigned.
- H2O [cytosol] + ATP [cytosol] + Cobinamide [extracellular] → ADP [cytosol] + Phosphate [cytosol] + H+ [cytosol] + Cobinamide [cytosol]. Cobinamide transport via ABC system (EC 7.6.2.g), no gene assigned.
- H2O [cytosol] + ATP [cytosol] + Cu2+ [extracellular] → ADP [cytosol] + Phosphate [cytosol] + Cu2+ [cytosol] + H+ [cytosol]. Copper transport via ABC system, encoded by 2042041_._3_._peg_._1375 or 2042041_._3_._peg_._1388 or 2042041_._3_._peg_._1827.
- H2O [cytosol] + ATP [cytosol] + Cu2+ [cytosol] → ADP [cytosol] + Phosphate [cytosol] + Cu2+ [extracellular] + H+ [cytosol]. Copper-transporting ATPase (EC 3.6.3.-, 3.6.3.4, 3.A.3.-.-), encoded by 2042041_._3_._peg_._1375 or 2042041_._3_._peg_._1388 or 2042041_._3_._peg_._1827.
- H2O [cytosol] + ATP [cytosol] + Mg [extracellular] → ADP [cytosol] + Phosphate [cytosol] + H+ [cytosol] + Mg [cytosol]. Mg2+-importing ATPase (EC 3.6.3.2, 7.2.2.m), no gene assigned.
- Mg [cytosol] ⇌ Mg [extracellular]. magnesium transport in/out via permease (no H+) (EC 1.A.35.-.-), encoded by 2042041_._3_._peg_._430.

Genes: 2042041_._3_._peg_._605, 2042041_._3_._peg_._666, 2042041_._3_._peg_._668, 2042041_._3_._peg_._1375, 2042041_._3_._peg_._1388, 2042041_._3_._peg_._1827, 2042041_._3_._peg_._1784, 2042041_._3_._peg_._1939, 2042041_._3_._peg_._1986, 2042041_._3_._peg_._341, 2042041_._3_._peg_._1984, 2042041_._3_._peg_._339, 2042041_._3_._peg_._1985, 2042041_._3_._peg_._342, 2042041_._3_._peg_._1626, 2042041_._3_._peg_._1766, 2042041_._3_._peg_._317, 2042041_._3_._peg_._398, 2042041_._3_._peg_._399, 2042041_._3_._peg_._441, 2042041_._3_._peg_._442, 2042041_._3_._peg_._443, 2042041_._3_._peg_._466, 2042041_._3_._peg_._541, 2042041_._3_._peg_._45, 2042041_._3_._peg_._956, 2042041_._3_._peg_._1742, 2042041_._3_._peg_._425, 2042041_._3_._peg_._427, 2042041_._3_._peg_._558, 2042041_._3_._peg_._559, 2042041_._3_._peg_._555, 2042041_._3_._peg_._556, 2042041_._3_._peg_._557, 2042041_._3_._peg_._606, 2042041_._3_._peg_._1745, 2042041_._3_._peg_._1680, 2042041_._3_._peg_._1925, 2042041_._3_._peg_._841, 2042041_._3_._peg_._1779, 2042041_._3_._peg_._1777, 2042041_._3_._peg_._1778, 2042041_._3_._peg_._1966, 2042041_._3_._peg_._430, 2042041_._3_._peg_._1628, 2042041_._3_._peg_._1768, 2042041_._3_._peg_._1833, 2042041_._3_._peg_._1035, 2042041_._3_._peg_._1083, 2042041_._3_._peg_._1259, 2042041_._3_._peg_._91, 2042041_._3_._peg_._92, 2042041_._3_._peg_._1100, 2042041_._3_._peg_._2044, 2042041_._3_._peg_._2058, 2042041_._3_._peg_._795